Valine, leucine and isoleucine degradation in Clostridium perfringens ATCC 13124
Subsystem of EMBL GEMs Clostridium perfringens ATCC 13124, a genome-scale metabolic model of Clostridium perfringens ATCC 13124. It holds 3 reactions and 2 genes.
The model file names no subsystems; reactions are grouped by the subsystem or pathway that their identifiers have in BiGG, VMH, KEGG or MetaCyc, so a group may be only a fragment of its pathway.

- H2O + Trans-2-Methylbut-2-enoyl-CoA ⇌ (S)-3-Hydroxy-2-methylbutyryl-CoA in the cytosol. 2 Methylprop 2 enoyl CoA  2 Methylbut 2 enoyl CoA (EC 4.2.1.17), encoded by I6G60_RS03695 [WP_003467423_1].
- NAD+ + (S)-3-Hydroxy-2-methylbutyryl-CoA ⇌ H+ + NADH + 2-Methyl-3-acetoacetyl-CoA in the cytosol. 3 hydroxyacyl CoA dehydrogenase  2 Methylacetoacetyl CoA (EC 1.1.1.35), no gene assigned.
- CoA + 2-Methyl-3-acetoacetyl-CoA → Acetyl-CoA + Propanoyl-CoA in the cytosol. 2-Methylacetyl-CoA thiolase (EC 2.3.1.9), encoded by I6G60_RS04325 [WP_003457425_1].